One subsystem of Model Exported from COBRA Toolbox (hongzhonglu/yeast_GEM_multi_omics_analysis), a genome-scale metabolic model of Saccharomyces cerevisiae S288C: 17 reactions and 18 genes.

- 5'-S-methyl-5'-thioadenosine + phosphate → adenine + S-methyl-5-thio-alpha-D-ribose 1-phosphate in the cytoplasm. 5'-methylthioadenosine phosphorylase, encoded by MEU1.
- S-methyl-5-thio-alpha-D-ribose 1-phosphate ⇌ S-methyl-5-thio-D-ribulose 1-phosphate in the cytoplasm. 5-methylthioribose-1-phosphate isomerase, encoded by MRI1.
- S-methyl-5-thio-D-ribulose 1-phosphate → 5-(methylsulfanyl)-2,3-dioxopentyl phosphate + H2O in the cytoplasm. 5-methylthio-5-deoxy-D-ribulose 1-phosphate dehydratase, encoded by MDE1. MetaNetX ID curated (PR #220)
- 5-(methylsulfanyl)-2,3-dioxopentyl phosphate + 3 H2O → 4-methylthio-2-oxobutanoate + formate + 6 H+ + phosphate in the cytoplasm. 2,3-diketo-5-methylthio-1-phosphopentane degradation reaction, encoded by UTR4 and ADI1.
- 4-methylthio-2-oxobutanoate + L-glutamate → 2-oxoglutarate + L-methionine in the cytoplasm. 2-keto-4-methylthiobutyrate transamination, encoded by BAT1 or BAT2 or ARO8 or ARO9.
- 2-oxobutanoate + L-glutamate ⇌ 2-oxoglutarate + 2-aminobutanoate in the cytoplasm. 2-aminobutanoate:2-oxoglutarate aminotransferase, no gene assigned. added after the Biolog update (PR #149); 2-aminobutanoate_N Source
- ATP + H2O + L-methionine → diphosphate + phosphate + S-adenosyl-L-methionine in the cytoplasm. methionine adenosyltransferase, encoded by SAM2 or SAM1.
- 2-(3-amino-3-carboxypropyl)-L-histidine + S-adenosyl-L-methionine → 2-[3-carboxy-3-(methylammonio)propyl]-L-histidine + H+ + S-adenosyl-L-homocysteine in the cytoplasm. diphthine synthase, encoded by DPH5.
- H2O + S-adenosyl-L-homocysteine → adenosine + L-homocysteine in the cytoplasm. adenosylhomocysteinase, encoded by SAH1.
- 5-methyltetrahydrofolate + L-homocysteine → L-methionine + THF in the cytoplasm. methionine synthase, encoded by MET6. model.S(601,584) curated (PR #222)
- H2O + N(alpha)-acetyl-L-methionine ⇌ acetate + L-methionine in the cytoplasm. N-Acyl-Aliphatic-L-Amino Acid Amidohydrolase, no gene assigned. added after the Biolog update (PR #149); N(alpha)-acetyl-L-methionine_S Source
- S-sulfanyl-[L-cysteine desulfurase] + [disordered-form [Fe-S] cluster scaffold protein] → S-sulfanyl-[cysteine desulfurase]-[disordered-form scaffold protein] complex in the cytoplasm. Iron sulfur cluster assembly protein 2, mitochondrial (Iron sulfur cluster scaffold protein 2), encoded by ISU2 or ISU1. added after new annotation (PR #142)
- H2O + 3-sulfino-L-alanine → H+ + L-alanine + sulphite in the cytoplasm. 3-Sulfino-L-alanine 4-carboxy-lyase, no gene assigned.
- CoA + H+ + N-acetyl-L-cysteine ⇌ acetyl-CoA + L-cysteine in the cytoplasm. Amino-Acid N-Acetyltransferase, no gene assigned.
- acetyl-CoA + L-homoserine → CoA + O-acetyl-L-homoserine in the cytoplasm. homoserine O-trans-acetylase, encoded by MET2.
- hydrogen sulfide + O-acetyl-L-homoserine → acetate + L-homocysteine in the cytoplasm. O-acetylhomoserine (thiol)-lyase, encoded by MET17. model.S(601,655) curated (PR #222)
- H2O + L-cysteate → ammonium + H+ + pyruvate + sulphite in the cytoplasm. L-cysteate bisulfite-lyase (deaminating), no gene assigned.

Genes: UTR4, ADI1, BAT1, BAT2, ARO8, ARO9, MEU1, MDE1, MRI1, SAH1, DPH5, MET2, SAM2, SAM1, MET6, MET17, ISU2, ISU1

Subsystem: Cysteine and methionine metabolism